Lactobacillus manihotivorans DSM 13343 = JCM 12514 (Tjmoutinho/Lactobacillus): Reactions with no subsystem (part 2 of 2)
Organism: Lacticaseibacillus manihotivorans DSM 13343 = JCM 12514
274 reactions and 374 genes.

- NADPH + H+ + 14-methyl-trans-hexa-dec-2-enoyl-ACP → NADP + 14-methyl-hexa-decanoyl-ACP in the cytosol. 14-methyl-trans-hexa-dec-2-enoyl-ACP:NADP+ oxidoreductase (A-specific) (EC 1.3.1.0), no gene assigned.
- Citrate ⇌ Isocitrate in the cytosol. citrate hydroxymutase (EC 4.2.1.3), encoded by 1423769_._3_._peg_._1486 or 1423769_._3_._peg_._1487.
- → DNA replication in the cytosol. DNA replication, encoded by (1423769_._3_._peg_._1362 or 1423769_._3_._peg_._1363) and (1423769_._3_._peg_._160 or 1423769_._3_._peg_._161) and (1423769_._3_._peg_._263 or 1423769_._3_._peg_._3802) and (1423769_._3_._peg_._2929 or 1423769_._3_._peg_._2930) and (1423769_._3_._peg_._2931 or 1423769_._3_._peg_._2932 or 1423769_._3_._peg_._2933) and (1423769_._3_._peg_._3110 or 1423769_._3_._peg_._3111) and (1423769_._3_._peg_._3601 or 1423769_._3_._peg_._3602) and (1423769_._3_._peg_._3603 or 1423769_._3_._peg_._3604 or 1423769_._3_._peg_._3605 or 1423769_._3_._peg_._3606) and (1423769_._3_._peg_._3993 or 1423769_._3_._peg_._3994) and (1423769_._3_._peg_._40 or 1423769_._3_._peg_._41 or 1423769_._3_._peg_._42) and (1423769_._3_._peg_._4096 or 1423769_._3_._peg_._4097 or 1423769_._3_._peg_._4098 or 1423769_._3_._peg_._4099) and (1423769_._3_._peg_._703 or 1423769_._3_._peg_._704 or 1423769_._3_._peg_._705) and (1423769_._3_._peg_._71 or 1423769_._3_._peg_._72) and 1423769_._3_._peg_._1379 and 1423769_._3_._peg_._1381 and 1423769_._3_._peg_._1395 and 1423769_._3_._peg_._4095 and 1423769_._3_._peg_._819 and 1423769_._3_._peg_._828.
- ATP + Guanidinoethyl methyl phosphate ⇌ ADP + H+ + N'-Phosphoguanidinoethyl methyl phosphate in the cytosol. ATP:guanidinoethyyl-methyl-phosphate phosphotransferase (EC 2.7.3.7), encoded by 1423769_._3_._peg_._2506.
- ATP + H+ + ribose-5-phosphate ⇌ ADP + Ribose 1,5-bisphosphate in the cytosol. ATP:D-ribose-5-phosphate 1-phosphotransferase (EC 2.7.1.18), encoded by 1423769_._3_._peg_._3625 or 1423769_._3_._peg_._3626.
- CTP + 1,2-diisohexadecanoyl-sn-glycerol 3-phosphate ⇌ PPi + H+ + CDP-1,2-diisohexadecanoylglycerol in the cytosol. isohexadecanoyl-phosphatidate cytidylyltransferase (EC 2.7.7.41), encoded by 1423769_._3_._peg_._1007.
- CMP-N-acetylneuraminate + GT1a ⇌ CMP + H+ + GQ1 in the cytosol. rxn03463 (EC 2.4.99.8), encoded by 1423769_._3_._peg_._86.
- Neu5Ac + GT1b ⇌ H2O + GQ1 in the cytosol. Acylneuraminyl hydrolase (EC 3.2.1.18), encoded by 1423769_._3_._peg_._1902.
- H2O + LACT ⇌ D-Glucose + Galactose in the cytosol. Lactose galactohydrolase (EC 3.2.1.108, 3.2.1.23), encoded by (1423769_._3_._peg_._3322 or 1423769_._3_._peg_._3324) or (1423769_._3_._peg_._193 or 1423769_._3_._peg_._194) or (1423769_._3_._peg_._3325 or 1423769_._3_._peg_._3326) or (1423769_._3_._peg_._193 or 1423769_._3_._peg_._194).
- H2O + Maltopentaose ⇌ D-Glucose + Maltotetraose in the cytosol. Maltodextrin glucosidase (maltopentaose), encoded by 1423769_._3_._peg_._2232 or 1423769_._3_._peg_._2233 or 1423769_._3_._peg_._2494 or 1423769_._3_._peg_._2495 or 1423769_._3_._peg_._2497 or 1423769_._3_._peg_._2923 or 1423769_._3_._peg_._2925.
- H2O + Maltohexaose ⇌ D-Glucose + Maltopentaose in the cytosol. Maltodextrin glucosidase (maltohexaose), encoded by 1423769_._3_._peg_._2232 or 1423769_._3_._peg_._2233 or 1423769_._3_._peg_._2494 or 1423769_._3_._peg_._2495 or 1423769_._3_._peg_._2497 or 1423769_._3_._peg_._2923 or 1423769_._3_._peg_._2925.
- H2O + Maltotetraose ⇌ D-Glucose + Amylotriose in the cytosol. Maltodextrin glucosidase (maltotetraose), encoded by 1423769_._3_._peg_._2232 or 1423769_._3_._peg_._2233 or 1423769_._3_._peg_._2494 or 1423769_._3_._peg_._2495 or 1423769_._3_._peg_._2497 or 1423769_._3_._peg_._2923 or 1423769_._3_._peg_._2925.
- D-Glucose ⇌ D-Fructose in the cytosol. D-glucose aldose-ketose-isomerase (EC 5.3.1.5), encoded by 1423769_._3_._peg_._3291 or 1423769_._3_._peg_._3292.
- ATP + D-Fructose ⇌ ADP + H+ + D-fructose-6-phosphate in the cytosol. ATP:D-fructose 6-phosphotransferase (EC 2.7.1.1, 2.7.1.4), encoded by 1423769_._3_._peg_._1953.
- ITP + D-fructose-6-phosphate ⇌ H+ + IDP + D-fructose-1,6-bisphosphate in the cytosol. ITP:D-fructose-6-phosphate 1-phosphotransferase (EC 2.7.1.11), encoded by 1423769_._3_._peg_._2703 or 1423769_._3_._peg_._2704.
- UTP + D-fructose-6-phosphate ⇌ UDP + H+ + D-fructose-1,6-bisphosphate in the cytosol. UTP:D-fructose-6-phosphate 1-phosphotransferase (EC 2.7.1.11), encoded by 1423769_._3_._peg_._2703 or 1423769_._3_._peg_._2704.
- ADP + D-fructose-6-phosphate ⇌ AMP + 2 H+ + D-fructose-1,6-bisphosphate in the cytosol. ADP:D-fructose-6-phosphate 1-phosphotransferase (EC 2.7.1.146), encoded by 1423769_._3_._peg_._3900 or 1423769_._3_._peg_._3901 or 1423769_._3_._peg_._3902.
- CTP + D-fructose-6-phosphate ⇌ H+ + CDP + D-fructose-1,6-bisphosphate in the cytosol. CTP:D-fructose-6-phosphate 1-phosphotransferase (EC 2.7.1.11), encoded by 1423769_._3_._peg_._2703 or 1423769_._3_._peg_._2704.
- D-mannose-6-phosphate ⇌ D-fructose-6-phosphate in the cytosol. D-mannose-6-phosphate aldose-ketose-isomerase (EC 5.3.1.8), encoded by 1423769_._3_._peg_._3013.
- D-glucose-6-phosphate ⇌ D-fructose-6-phosphate in the cytosol. D-glucose-6-phosphate aldose-ketose-isomerase (EC 5.3.1.9), encoded by 1423769_._3_._peg_._3291 or 1423769_._3_._peg_._3292.
- H2O + Maltoheptaose ⇌ D-Glucose + Maltohexaose in the cytosol. Maltodextrin glucosidase (maltoheptaose), encoded by 1423769_._3_._peg_._2232 or 1423769_._3_._peg_._2233 or 1423769_._3_._peg_._2494 or 1423769_._3_._peg_._2495 or 1423769_._3_._peg_._2497 or 1423769_._3_._peg_._2923 or 1423769_._3_._peg_._2925.
- H2O + alpha-Methyl-D-glucoside ⇌ D-Glucose + Methanol in the cytosol. beta-glucosidase (methyl-alpha-D-glucoside) (EC 3.2.1.21), encoded by 1423769_._3_._peg_._1902.
- H2O + beta-Methylglucoside ⇌ D-Glucose + Methanol in the cytosol. beta-glucosidase (EC 3.2.1.21), encoded by 1423769_._3_._peg_._1902.
- H2O + GA1 ⇌ Galactose + GA2 in the cytosol. Gal-beta1->3GalNAc-beta1->4Gal-beta1->4Glc-beta1->1'Cer galactohydrolase (EC 3.2.1.23), encoded by 1423769_._3_._peg_._193 or 1423769_._3_._peg_._194.
- H2O + GM2 ⇌ Neu5Ac + GA2 in the cytosol. rxn06752 (EC 3.2.1.18), encoded by 1423769_._3_._peg_._1902.
- Neu5Ac + LacCer ⇌ H2O + GM3 in the cytosol. rxn06394 (EC 3.2.1.18), encoded by 1423769_._3_._peg_._1902.
- H2O + GT1b ⇌ Neu5Ac + GD1b in the cytosol. rxn03467 (EC 3.2.1.18), encoded by 1423769_._3_._peg_._1902.
- Neu5Ac + GM1 ⇌ H2O + GD1a in the cytosol. rxn06760 (EC 3.2.1.18), encoded by 1423769_._3_._peg_._1902.
- CMP-N-acetylneuraminate + GD1a ⇌ CMP + H+ + GT1b in the cytosol. rxn03185 (EC 2.4.99.8), encoded by 1423769_._3_._peg_._86.
- CMP-N-acetylneuraminate + GM1 ⇌ CMP + H+ + GD1b in the cytosol. rxn06759 (EC 2.4.99.8), encoded by 1423769_._3_._peg_._86.
- ATP + Nucleoside phosphate ⇌ ADP + NDP in the cytosol. ATP:nucleoside-phosphate phosphotransferase (EC 2.7.4.4), encoded by 1423769_._3_._peg_._76.
- 24 ATP + 24 D-Alanine + Myristoyllipoteichoic acid (n=24), linked, unsubstituted → 24 PPi + 24 AMP + 50 H+ + Myristoyllipoteichoic acid (n=24), linked, D-alanine substituted in the cytosol. myristoyl-lipoteichoic acid synthesis (n=24), unlinked, D-alanine substituted, encoded by 1423769_._3_._peg_._4893 or 1423769_._3_._peg_._4894.
- CTP + 1,2-ditetradec-7-enoyl-sn-glycerol 3-phosphate ⇌ PPi + H+ + CDP-1,2-ditetradec-7-enoylglycerol in the cytosol. CDP-diacylglycerol synthetase (n-C14:1) (EC 2.7.7.41), encoded by 1423769_._3_._peg_._1007.
- NAD + (R)-Mandelate ⇌ NADH + H+ + Benzoylformate in the cytosol. rxn02687 (EC 1.1.1.379, 1.2.1.-), encoded by 1423769_._3_._peg_._3463 or 1423769_._3_._peg_._3464.
- Malonyl-acyl-carrierprotein- + 4-methyl-pentanoyl-ACP → CO2 + ACP + 6-methyl-3-oxo-heptanoyl-ACP in the cytosol. 4-methyl-pentanoyl-ACP:malonyl-[acyl-carrier-protein] C-acyltransferase (decarboxylating) (EC 2.3.1.0), encoded by (1423769_._3_._peg_._3853 or 1423769_._3_._peg_._3854) and (1423769_._3_._peg_._3862 or 1423769_._3_._peg_._3863).
- ATP + Volemulose ⇌ ADP + Sedoheptulose 1-phosphate in the cytosol. ATP:sedoheptulose 1-phosphotransferase (EC 2.7.1.3), encoded by 1423769_._3_._peg_._1317.
- NADH + 2 H+ + Riboflavin ⇌ NAD + Reduced riboflavin in the cytosol. reduced-riboflavin:NAD+ oxidoreductase (EC 1.5.1.30, 1.5.1.41), encoded by 1423769_._3_._peg_._91.
- H+ + ALCTT → CO2 + ACTN in the cytosol. 2-Acetolactate carboxy-lyase (EC 4.1.1.5), encoded by 1423769_._3_._peg_._4271.
- NAD + TTP ⇌ NADP + H+ + dTDP in the cytosol. NAD kinase (dTTP) (EC 2.7.1.23), encoded by 1423769_._3_._peg_._1114.
- H2O + gly-pro-L → Glycine + L-Proline in the cytosol. methionyl aminopeptidase, encoded by 1423769_._3_._peg_._673 or (1423769_._3_._peg_._97 or 1423769_._3_._peg_._98).
- ATP + CoA + fa4 → PPi + AMP + fa4coa in the cytosol. FACOAL150(anteiso) (EC 6.2.1.3), encoded by 1423769_._3_._peg_._4337.
- CTP + 1,2-diisotetradecanoyl-sn-glycerol 3-phosphate ⇌ PPi + H+ + CDP-1,2-diisotetradecanoylglycerol in the cytosol. isotetradecanoyl-phosphatidate cytidylyltransferase (EC 2.7.7.41), encoded by 1423769_._3_._peg_._1007.
- L-Lactate + Ubiquinone-8 → Pyruvate + Ubiquinol-8 in the cytosol. lactate oxidation (EC 1.1.2.3), encoded by 1423769_._3_._peg_._2187 or 1423769_._3_._peg_._2776 or 1423769_._3_._peg_._3022 or 1423769_._3_._peg_._3023.
- TPP + ALCTT ⇌ Pyruvate + 2-Hydroxyethyl-ThPP in the cytosol. 2-Acetolactate pyruvate-lyase (carboxylating) (EC 2.2.1.6), encoded by 1423769_._3_._peg_._4718 or (1423769_._3_._peg_._4272 or 1423769_._3_._peg_._4273 or 1423769_._3_._peg_._4274 or 1423769_._3_._peg_._4275).
- 2-Oxobutyrate + 2-Hydroxyethyl-ThPP ⇌ TPP + 2-Aceto-2-hydroxybutanoate in the cytosol. (S)-2-Aceto-2-hydroxybutanoate pyruvate-lyase (carboxylating) (EC 2.2.1.6), encoded by 1423769_._3_._peg_._4718.
- Malonyl-acyl-carrierprotein- + 6-methyl-heptanoyl-ACP → CO2 + ACP + 8-methyl-3-oxo-nonanoyl-ACP in the cytosol. 6-methyl-heptanoyl-ACP:malonyl-[acyl-carrier-protein] C-acyltransferase (decarboxylating) (EC 2.3.1.0), encoded by (1423769_._3_._peg_._3853 or 1423769_._3_._peg_._3854) and (1423769_._3_._peg_._3862 or 1423769_._3_._peg_._3863).
- H2O + H+ + Biuret ⇌ CO2 + NH3 + Urea in the cytosol. Biuret amidohydrolase (EC 3.5.1.84), encoded by 1423769_._3_._peg_._4458 or 1423769_._3_._peg_._4459 or 1423769_._3_._peg_._4541 or 1423769_._3_._peg_._4542.
- 24 ATP + 24 D-Alanine + Isopentadecanoyllipoteichoic acid (n=24), linked, unsubstituted → 24 PPi + 24 AMP + 48 H+ + Isopentadecanoyllipoteichoic acid (n=24), linked, D-alanine substituted in the cytosol. isopentadecanoyl-lipoteichoic acid synthesis (n=24), unlinked, D-alanine substituted, encoded by 1423769_._3_._peg_._4893 or 1423769_._3_._peg_._4894.
- ATP + NH3 + Undecaprenyl-diphospho-N-acetylmuramoyl-(N-acetylglucosamine)-L-alanyl-D-glutamyl-L-lysyl-D-alanyl-D-alanine → ADP + Phosphate + H+ + Undecaprenyl-diphospho-N-acetylmuramoyl-(N-acetylglucosamine)-L-alanyl-D-glutaminyl-L-lysyl-D-alanyl-D-alanine in the cytosol. Undecaprenyl-diphospho-N-acetylmuramoyl-(N-acetylglucosamine)- (EC 6.3.1.2), encoded by 1423769_._3_._peg_._108 or 1423769_._3_._peg_._109.
- H+ + dATP + GMP ⇌ GDP + dADP in the cytosol. guanylate kinase (GMP:dATP), encoded by 1423769_._3_._peg_._76.
- NAD + 5beta-Cholestane-3alpha,7alpha,26-triol ⇌ NADH + H+ + 3alpha,7alpha-Dihydroxy-5beta-cholestan-26-al in the cytosol. rxn03282 (EC 1.1.1.1), encoded by 1423769_._3_._peg_._1936 or 1423769_._3_._peg_._3743 or 1423769_._3_._peg_._4520 or 1423769_._3_._peg_._4521 or 1423769_._3_._peg_._4522 or 1423769_._3_._peg_._613 or 1423769_._3_._peg_._614 or 1423769_._3_._peg_._885 or 1423769_._3_._peg_._886 or 1423769_._3_._peg_._887.
- H2O + Brachiose → 2 D-Glucose in the cytosol. Isomaltose 6-alpha-D-glucanohydrolase (EC 3.2.1.10), encoded by 1423769_._3_._peg_._2232 or 1423769_._3_._peg_._2233 or 1423769_._3_._peg_._2494 or 1423769_._3_._peg_._2495 or 1423769_._3_._peg_._2497 or 1423769_._3_._peg_._2923 or 1423769_._3_._peg_._2925.
- → RNA transcription in the cytosol. RNA transcription, encoded by (1423769_._3_._peg_._1017 or 1423769_._3_._peg_._1018) and (1423769_._3_._peg_._2658 or 1423769_._3_._peg_._2659) and (1423769_._3_._peg_._3419 or 1423769_._3_._peg_._3420 or 1423769_._3_._peg_._3421 or 1423769_._3_._peg_._3422) and (1423769_._3_._peg_._3423 or 1423769_._3_._peg_._3424 or 1423769_._3_._peg_._3425 or 1423769_._3_._peg_._3426) and 1423769_._3_._peg_._2657 and 1423769_._3_._peg_._2935 and 1423769_._3_._peg_._3386 and 1423769_._3_._peg_._43 and 1423769_._3_._peg_._4799.
- H2O + N-Methylhexanamide ⇌ Methanamine + Hexanoate in the cytosol. N-Methylhexanamide amidohydrolase (EC 3.5.1.39), encoded by 1423769_._3_._peg_._1152 or 1423769_._3_._peg_._1153.
- CTP + 1,2-didodecanoyl-sn-glycerol 3-phosphate ⇌ PPi + H+ + CDP-1,2-didodecanoylglycerol in the cytosol. CDP-diacylglycerol synthetase (n-C12:0) (EC 2.7.7.41), encoded by 1423769_._3_._peg_._1007.
- alpha-D-Hexose 1-phosphate ⇌ alpha-D-Hexose 6-phosphate in the cytosol. alpha-D-Hexose 1-phosphate 1,6-phosphomutase (EC 5.4.2.2), encoded by 1423769_._3_._peg_._2916.
- Acetyl-CoA + Maltose → CoA + Acetyl-maltose in the cytosol. Acetyl-CoA:maltose O-acetyltransferase (EC 2.3.1.79), encoded by 1423769_._3_._peg_._421.
- 24 ATP + 24 D-Alanine + Isotetradecanoyllipoteichoic acid (n=24), linked, unsubstituted → 24 PPi + 24 AMP + 48 H+ + Isotetradecanoyllipoteichoic acid (n=24), linked, D-alanine substituted in the cytosol. isotetradecanoyl-lipoteichoic acid synthesis (n=24), unlinked, D-alanine substituted, encoded by 1423769_._3_._peg_._4893 or 1423769_._3_._peg_._4894.
- H2O + Ala-Leu → L-Alanine + L-Leucine in the cytosol. aminopeptidase (EC 3.4.13.18), encoded by 1423769_._3_._peg_._673 or (1423769_._3_._peg_._97 or 1423769_._3_._peg_._98).
- NAD + Secondary alcohol ⇌ NADH + H+ + Ketone in the cytosol. Secondary_alcohol:NAD+ oxidoreductase (EC 1.1.1.1), encoded by 1423769_._3_._peg_._1936 or 1423769_._3_._peg_._3743 or 1423769_._3_._peg_._4520 or 1423769_._3_._peg_._4521 or 1423769_._3_._peg_._4522 or 1423769_._3_._peg_._613 or 1423769_._3_._peg_._614 or 1423769_._3_._peg_._885 or 1423769_._3_._peg_._886 or 1423769_._3_._peg_._887.
- ATP + CoA + fa12 → PPi + AMP + fa12coa in the cytosol. FACOAL170(anteiso) (EC 6.2.1.3), encoded by 1423769_._3_._peg_._4337.
- → Protein biosynthesis in the cytosol. Protein biosynthesis, encoded by (1423769_._3_._peg_._1091 or 1423769_._3_._peg_._1092 or 1423769_._3_._peg_._1093 or 1423769_._3_._peg_._1094) and (1423769_._3_._peg_._1129 or 1423769_._3_._peg_._3372) and (1423769_._3_._peg_._138 or 1423769_._3_._peg_._139 or 1423769_._3_._peg_._140 or 1423769_._3_._peg_._141 or 1423769_._3_._peg_._3912) and (1423769_._3_._peg_._1576 or 1423769_._3_._peg_._1577) and (1423769_._3_._peg_._2116 or 1423769_._3_._peg_._2117 or 1423769_._3_._peg_._2118) and (1423769_._3_._peg_._2311 or 1423769_._3_._peg_._2312) and (1423769_._3_._peg_._2359 or 1423769_._3_._peg_._2360 or 1423769_._3_._peg_._2361) and (1423769_._3_._peg_._2454 or 1423769_._3_._peg_._2455 or 1423769_._3_._peg_._2456) and (1423769_._3_._peg_._3354 or 1423769_._3_._peg_._3355) and (1423769_._3_._peg_._3356 or 1423769_._3_._peg_._3357) and (1423769_._3_._peg_._3358 or 1423769_._3_._peg_._3359) and (1423769_._3_._peg_._3364 or 1423769_._3_._peg_._3365) and (1423769_._3_._peg_._3368 or 1423769_._3_._peg_._3369) and (1423769_._3_._peg_._3374 or 1423769_._3_._peg_._3375) and (1423769_._3_._peg_._3416 or 1423769_._3_._peg_._3417) and (1423769_._3_._peg_._3459 or 1423769_._3_._peg_._3460) and (1423769_._3_._peg_._348 or 1423769_._3_._peg_._349 or 1423769_._3_._peg_._350 or 1423769_._3_._peg_._351) and (1423769_._3_._peg_._352 or 1423769_._3_._peg_._353 or 1423769_._3_._peg_._354 or 1423769_._3_._peg_._355) and (1423769_._3_._peg_._3724 or 1423769_._3_._peg_._3725) and (1423769_._3_._peg_._3776 or 1423769_._3_._peg_._3777) and (1423769_._3_._peg_._396 or 1423769_._3_._peg_._397 or 1423769_._3_._peg_._398 or 1423769_._3_._peg_._400) and (1423769_._3_._peg_._3989 or 1423769_._3_._peg_._3990) and (1423769_._3_._peg_._401 or 1423769_._3_._peg_._402) and (1423769_._3_._peg_._4204 or 1423769_._3_._peg_._4205) and (1423769_._3_._peg_._4533 or 1423769_._3_._peg_._4534 or 1423769_._3_._peg_._4535) and (1423769_._3_._peg_._4756 or 1423769_._3_._peg_._4757) and (1423769_._3_._peg_._490 or 1423769_._3_._peg_._491 or 1423769_._3_._peg_._492) and (1423769_._3_._peg_._573 or 1423769_._3_._peg_._574 or 1423769_._3_._peg_._575 or 1423769_._3_._peg_._576) and (1423769_._3_._peg_._67 or 1423769_._3_._peg_._68 or 1423769_._3_._peg_._69) and (1423769_._3_._peg_._810 or 1423769_._3_._peg_._811) and 1423769_._3_._peg_._101 and 1423769_._3_._peg_._1353 and 1423769_._3_._peg_._1400 and 1423769_._3_._peg_._1401 and 1423769_._3_._peg_._142 and 1423769_._3_._peg_._15 and 1423769_._3_._peg_._158 and 1423769_._3_._peg_._159 and 1423769_._3_._peg_._1756 and 1423769_._3_._peg_._2199 and 1423769_._3_._peg_._2358 and 1423769_._3_._peg_._2363 and 1423769_._3_._peg_._2736 and 1423769_._3_._peg_._2934 and 1423769_._3_._peg_._31 and 1423769_._3_._peg_._3353 and 1423769_._3_._peg_._3360 and 1423769_._3_._peg_._3361 and 1423769_._3_._peg_._3362 and 1423769_._3_._peg_._3363 and 1423769_._3_._peg_._3366 and 1423769_._3_._peg_._3367 and 1423769_._3_._peg_._3370 and 1423769_._3_._peg_._3371 and 1423769_._3_._peg_._3373 and 1423769_._3_._peg_._3376 and 1423769_._3_._peg_._3377 and 1423769_._3_._peg_._3378 and 1423769_._3_._peg_._3379 and 1423769_._3_._peg_._3383 and 1423769_._3_._peg_._3384 and 1423769_._3_._peg_._3385 and 1423769_._3_._peg_._3387 and 1423769_._3_._peg_._3415 and 1423769_._3_._peg_._3801 and 1423769_._3_._peg_._3803 and 1423769_._3_._peg_._383 and 1423769_._3_._peg_._3983 and 1423769_._3_._peg_._3984 and 1423769_._3_._peg_._4278 and 1423769_._3_._peg_._4381 and 1423769_._3_._peg_._53 and 1423769_._3_._peg_._920 and 1423769_._3_._peg_._99 and 1423769_._3_._peg_._997.
- Malonyl-acyl-carrierprotein- + 12-methyl-tridecanoyl-ACP → CO2 + ACP + 14-methyl-3-oxo-pentadecanoyl-ACP in the cytosol. 12-methyl-tridecanoyl-ACP:malonyl-[acyl-carrier-protein] C-acyltransferase (decarboxylating) (EC 2.3.1.0), encoded by (1423769_._3_._peg_._3853 or 1423769_._3_._peg_._3854) and (1423769_._3_._peg_._3862 or 1423769_._3_._peg_._3863).
- CTP + 1,2-dihexadec-9-enoyl-sn-glycerol 3-phosphate ⇌ PPi + H+ + CDP-1,2-dihexadec-9-enoylglycerol in the cytosol. CDP-diacylglycerol synthetase (n-C16:1) (EC 2.7.7.41), encoded by 1423769_._3_._peg_._1007.
- CTP + 1,2-dianteisopentadecanoyl-sn-glycerol 3-phosphate ⇌ PPi + H+ + CDP-1,2-dianteisopentadecanoylglycerol in the cytosol. anteisopentadecanoyl-phosphatidate cytidylyltransferase (EC 2.7.7.41), encoded by 1423769_._3_._peg_._1007.
- 24 ATP + 24 D-Alanine + Palmitoyllipoteichoic acid (n=24), linked, unsubstituted → 24 PPi + 24 AMP + 48 H+ + Palmitoyllipoteichoic acid (n=24), linked, D-alanine substituted in the cytosol. palmitoyl-lipoteichoic acid synthesis (n=24), unlinked, D-alanine substituted, encoded by 1423769_._3_._peg_._4893 or 1423769_._3_._peg_._4894.
- 24 ATP + 24 D-Alanine + Isohexadecanoyllipoteichoic acid (n=24), linked, unsubstituted → 24 PPi + 24 AMP + 48 H+ + Isohexadecanoyllipoteichoic acid (n=24), linked, D-alanine substituted in the cytosol. isohexadecanoyl-lipoteichoic acid synthesis (n=24), unlinked, D-alanine substituted, encoded by 1423769_._3_._peg_._4893 or 1423769_._3_._peg_._4894.
- ATP + CoA + hexadecenoate → PPi + AMP + Hexadecenoyl-CoA in the cytosol. fatty-acid--CoA ligase (hexadecenoate), peroxisomal, encoded by 1423769_._3_._peg_._4337.
- 5 H2O + Dextrin → 6 D-Glucose in the cytosol. Maltodextrin glucosidase (dextrin), encoded by 1423769_._3_._peg_._2232 or 1423769_._3_._peg_._2233 or 1423769_._3_._peg_._2494 or 1423769_._3_._peg_._2495 or 1423769_._3_._peg_._2497 or 1423769_._3_._peg_._2923 or 1423769_._3_._peg_._2925.
- UDP-glucosamine ⇌ UDP-galactosamine in the cytosol. UDPglucosamine 4-epimerase (EC 5.1.3.16), encoded by 1423769_._3_._peg_._1987 or 1423769_._3_._peg_._4844 or 1423769_._3_._peg_._4845 or 1423769_._3_._peg_._4846 or 1423769_._3_._peg_._674.
- H2O + Arbutin-6P ⇌ D-glucose-6-phosphate + Quinol in the cytosol. Arbutin 6-phosphate glucohydrolase (EC 3.2.1.86), encoded by 1423769_._3_._peg_._1831 or 1423769_._3_._peg_._1832 or 1423769_._3_._peg_._1902 or 1423769_._3_._peg_._1903 or 1423769_._3_._peg_._1904 or 1423769_._3_._peg_._2059 or 1423769_._3_._peg_._2065 or 1423769_._3_._peg_._2066 or 1423769_._3_._peg_._2406 or 1423769_._3_._peg_._2640 or 1423769_._3_._peg_._301 or 1423769_._3_._peg_._302 or 1423769_._3_._peg_._3731 or 1423769_._3_._peg_._3732 or 1423769_._3_._peg_._3733 or 1423769_._3_._peg_._3796 or 1423769_._3_._peg_._3797 or 1423769_._3_._peg_._4068 or 1423769_._3_._peg_._4069 or 1423769_._3_._peg_._4494 or 1423769_._3_._peg_._4658 or 1423769_._3_._peg_._4703 or 1423769_._3_._peg_._4704.
- Phosphate + Trehalose 6-phosphate ⇌ D-glucose-6-phosphate + beta-D-Glucose 1-phosphate in the cytosol. trehalose 6-phosphate:phosphate b-D-glucosyltransferase (EC 2.4.1.216), encoded by 1423769_._3_._peg_._1826 or 1423769_._3_._peg_._1827 or 1423769_._3_._peg_._1828.
- H2O + Salicin-6P → D-glucose-6-phosphate + Saligenin in the cytosol. 6-phospho-beta-glucosidase, encoded by 1423769_._3_._peg_._1831 or 1423769_._3_._peg_._1832 or 1423769_._3_._peg_._1902 or 1423769_._3_._peg_._1903 or 1423769_._3_._peg_._1904 or 1423769_._3_._peg_._2059 or 1423769_._3_._peg_._2065 or 1423769_._3_._peg_._2066 or 1423769_._3_._peg_._2406 or 1423769_._3_._peg_._2640 or 1423769_._3_._peg_._301 or 1423769_._3_._peg_._302 or 1423769_._3_._peg_._3731 or 1423769_._3_._peg_._3732 or 1423769_._3_._peg_._3733 or 1423769_._3_._peg_._3796 or 1423769_._3_._peg_._3797 or 1423769_._3_._peg_._4068 or 1423769_._3_._peg_._4069 or 1423769_._3_._peg_._4494 or 1423769_._3_._peg_._4658 or 1423769_._3_._peg_._4703 or 1423769_._3_._peg_._4704.
- ATP + Phycite ⇌ ADP + D-Erythritol 4-phosphate in the cytosol. ATP:erythritol 4-phosphotransferase (EC 2.7.1.27), encoded by 1423769_._3_._peg_._2068 or 1423769_._3_._peg_._2069 or 1423769_._3_._peg_._2070 or 1423769_._3_._peg_._3736 or 1423769_._3_._peg_._3737.
- hexadecanoyl-acp + Malonyl-acyl-carrierprotein- → CO2 + ACP + 3-Oxooctodecanoyl-ACP in the cytosol. 3-Oxooctodecanoyl-ACP:malonyl-[acyl-carrier-protein] C-acyltransferase (decarboxylating) (EC 2.3.1.0), encoded by (1423769_._3_._peg_._3853 or 1423769_._3_._peg_._3854) and (1423769_._3_._peg_._3862 or 1423769_._3_._peg_._3863).
- H2O + 5-Hydroxyisourate → CO2 + H+ + (R)-Allantoin in the cytosol. rxn04132, no gene assigned.
- L-Lactate + Menaquinone 8 → Pyruvate + Menaquinol 8 in the cytosol. L-Lactate dehydrogenase (menaquinone) (EC 1.1.2.3), encoded by 1423769_._3_._peg_._2187 or 1423769_._3_._peg_._2776 or 1423769_._3_._peg_._3022 or 1423769_._3_._peg_._3023.
- 24 ATP + 24 D-Alanine + Anteisopentadecanoyllipoteichoic acid (n=24), linked, unsubstituted → 24 PPi + 24 AMP + 47 H+ + Anteisopentadecanoyllipoteichoic acid (n=24), linked, D-alanine substituted in the cytosol. anteisopentadecanoyl-lipoteichoic acid synthesis (n=24), unlinked, D-alanine substituted, encoded by 1423769_._3_._peg_._4893 or 1423769_._3_._peg_._4894.
- ATP + Protein histidine ⇌ ADP + H+ + Protein N-pros-phosphohistidine in the cytosol. ATP:protein-L-histidine N(pi)-phosphotransferase (EC 2.7.13.1), encoded by 1423769_._3_._peg_._1816 or 1423769_._3_._peg_._1817 or 1423769_._3_._peg_._1818 or 1423769_._3_._peg_._3231.
- L-Serine + Selenohomocysteine ⇌ H2O + Selenocystathionine in the cytosol. L-Serine hydro-lyase (adding homocysteine) (EC 4.2.1.22), encoded by 1423769_._3_._peg_._609 or 1423769_._3_._peg_._610.
- ATP + CoA + fa1 → PPi + AMP + fa1coa in the cytosol. FACOAL140(ISO) (EC 6.2.1.3), encoded by 1423769_._3_._peg_._4337.
- CTP + 1,2-dioctadec-11-enoyl-sn-glycerol 3-phosphate ⇌ PPi + H+ + CDP-1,2-dioctadec-11-enoylglycerol in the cytosol. CDP-diacylglycerol synthetase (n-C18:1) (EC 2.7.7.41), encoded by 1423769_._3_._peg_._1007.
- CMP-N-acetylneuraminate + GM2 ⇌ CMP + H+ + GD2 in the cytosol. rxn06750 (EC 2.4.99.8), encoded by 1423769_._3_._peg_._86.
- H+ + Malonate → CO2 + Acetate in the cytosol. malonate carboxy-lyase (biotin-independent/biotin-dependent) (EC 4.1.1.88, 4.1.1.89), encoded by (1423769_._3_._peg_._3673 or 1423769_._3_._peg_._3674) and (1423769_._3_._peg_._3676 or 1423769_._3_._peg_._3677) and 1423769_._3_._peg_._3675 and 1423769_._3_._peg_._3676.
- CTP + 1,2-dihexadecanoyl-sn-glycerol 3-phosphate ⇌ PPi + H+ + CDP-1,2-dihexadecanoylglycerol in the cytosol. CDP-diacylglycerol synthetase (n-C16:0) (EC 2.7.7.41), encoded by 1423769_._3_._peg_._1007.
- Isopentenyldiphosphate + pendp → PPi + H+ + all-trans-Hexaprenyl diphosphate in the cytosol. PPTT (EC 2.5.1.-, 2.5.1.33), encoded by (1423769_._3_._peg_._3221 or 1423769_._3_._peg_._3458 or 1423769_._3_._peg_._3705) or 1423769_._3_._peg_._3706.
- Isopentenyldiphosphate + all-trans-Hexaprenyl diphosphate → PPi + H+ + all-trans-Heptaprenyl diphosphate in the cytosol. trans-hexaprenyltranstransferase (EC 2.5.1.-, 2.5.1.30), encoded by (1423769_._3_._peg_._3221 or 1423769_._3_._peg_._3458 or 1423769_._3_._peg_._3705) and 1423769_._3_._peg_._3706.
- Isopentenyldiphosphate + all-trans-Heptaprenyl diphosphate → PPi + H+ + Farnesylfarnesylgeraniol in the cytosol. rxn12008 (EC 2.5.1.-), no gene assigned.
- Protein serine ⇌ [Protein]-D-serine in the cytosol. [Protein]-L-serine epimerase (EC 5.1.1.16), encoded by 1423769_._3_._peg_._506.
- ADP + ribose-5-phosphate ⇌ Phosphate + ADPribose in the cytosol. ADP:D-ribose-5-phosphate adenylyltransferase (EC 2.7.7.35), encoded by 1423769_._3_._peg_._1037.
- ATP + CoA + fa11 → PPi + AMP + fa11coa in the cytosol. FACOAL170(ISO) (EC 6.2.1.3), encoded by 1423769_._3_._peg_._4337.
- CMP-N-acetylneuraminate + alpha-N-Acetylneuraminyl-2,3-beta-D-galactosyl-R ⇌ CMP + H+ + alpha-N-Acetylneuraminyl-2,8-alpha-N-acetylneuraminyl-2,3-beta-D- galactosyl-R in the cytosol. CMP-N-acetylneuraminate:alpha-N-acetylneuraminyl-2,3-beta-D-galactoside alpha-2,8-N-acetylneuraminyltransferase (EC 2.4.99.8), encoded by 1423769_._3_._peg_._86.
- 3-Lysolecithin ⇌ 2-Lysolecithin in the cytosol. Lysolecithin 2,3-acylmutase (EC 5.4.1.1), encoded by 1423769_._3_._peg_._1547 or 1423769_._3_._peg_._1548 or 1423769_._3_._peg_._1549 or 1423769_._3_._peg_._4526 or 1423769_._3_._peg_._4527 or 1423769_._3_._peg_._4528.
- ATP + CoA + fa3 → PPi + AMP + fa3coa in the cytosol. FACOAL150(ISO) (EC 6.2.1.3), encoded by 1423769_._3_._peg_._4337.
- CTP + 1,2-diisopentadecanoyl-sn-glycerol 3-phosphate ⇌ PPi + H+ + CDP-1,2-diisopentadecanoylglycerol in the cytosol. isopentadecanoyl-phosphatidate cytidylyltransferase (EC 2.7.7.41), encoded by 1423769_._3_._peg_._1007.
- H2O + cellobiose 6-phoshate → D-Glucose + D-glucose-6-phosphate in the cytosol. 6-phospho-beta-D-glucosyl-(1->4)-D-glucose 6-phosphoglucohydrolase (EC 3.2.1.86), encoded by (1423769_._3_._peg_._1831 or 1423769_._3_._peg_._1832 or 1423769_._3_._peg_._1902 or 1423769_._3_._peg_._1903 or 1423769_._3_._peg_._1904 or 1423769_._3_._peg_._2059 or 1423769_._3_._peg_._2065 or 1423769_._3_._peg_._2066 or 1423769_._3_._peg_._2406 or 1423769_._3_._peg_._2640 or 1423769_._3_._peg_._301 or 1423769_._3_._peg_._302 or 1423769_._3_._peg_._3731 or 1423769_._3_._peg_._3732 or 1423769_._3_._peg_._3733 or 1423769_._3_._peg_._3796 or 1423769_._3_._peg_._3797 or 1423769_._3_._peg_._4068 or 1423769_._3_._peg_._4069 or 1423769_._3_._peg_._4494 or 1423769_._3_._peg_._4658 or 1423769_._3_._peg_._4703 or 1423769_._3_._peg_._4704) or (1423769_._3_._peg_._1831 or 1423769_._3_._peg_._1832 or 1423769_._3_._peg_._1902 or 1423769_._3_._peg_._1903 or 1423769_._3_._peg_._1904 or 1423769_._3_._peg_._2059 or 1423769_._3_._peg_._2065 or 1423769_._3_._peg_._2066 or 1423769_._3_._peg_._2406 or 1423769_._3_._peg_._2640 or 1423769_._3_._peg_._301 or 1423769_._3_._peg_._302 or 1423769_._3_._peg_._3731 or 1423769_._3_._peg_._3732 or 1423769_._3_._peg_._3733 or 1423769_._3_._peg_._3796 or 1423769_._3_._peg_._3797 or 1423769_._3_._peg_._4068 or 1423769_._3_._peg_._4069 or 1423769_._3_._peg_._4494 or 1423769_._3_._peg_._4658 or 1423769_._3_._peg_._4703 or 1423769_._3_._peg_._4704).
- ATP + NH3 + Undecaprenyl-diphospho-N-acetylmuramoyl--N-acetylglucosamine-L-ala-D-glu-meso-2-6-diaminopimeloyl-D-ala-D-ala → ADP + Phosphate + H+ + Undecaprenyl-diphospho-N-acetylmuramoyl-(N-acetylglucosamine)-L-alanyl-D-glutaminyl-meso-2,6-diaminopimeloyl-D-alanyl-D-alanine in the cytosol. Undecaprenyl-diphospho-N-acetylmuramoyl-(N-acetylglucosamine)- (EC 6.3.1.2), encoded by 1423769_._3_._peg_._108 or 1423769_._3_._peg_._109.
- AMP + Triphosphate ⇌ ADP + PPi in the cytosol. adenylate kinase (Inorganic triphosphate), encoded by 1423769_._3_._peg_._3381.
- H2O + 5-Hydroxyisourate → CO2 + H+ + Allantoin in the cytosol. rxn04133, no gene assigned.
- Malonyl-acyl-carrierprotein- + 8-methyl-nonanoyl-ACP → CO2 + ACP + 10-methyl-3-oxo-undecanoyl-ACP in the cytosol. 8-methyl-nonanoyl-ACP:malonyl-[acyl-carrier-protein] C-acyltransferase (decarboxylating) (EC 2.3.1.0), encoded by (1423769_._3_._peg_._3853 or 1423769_._3_._peg_._3854) and (1423769_._3_._peg_._3862 or 1423769_._3_._peg_._3863).
- H2O2 + trdrd → 2 H2O + trdox in the cytosol. hydrogen peroxide reductase (thioredoxin) (EC 1.11.1.-), encoded by Thioredoxin.
- CTP + 1,2-ditetradecanoyl-sn-glycerol 3-phosphate ⇌ PPi + H+ + CDP-1,2-ditetradecanoylglycerol in the cytosol. CDP-diacylglycerol synthetase (n-C14:0) (EC 2.7.7.41), encoded by 1423769_._3_._peg_._1007.
- S-Alkyl-L-cysteine S-oxide ⇌ Dehydroalanine + Alkyl sulfenate in the cytosol. S-Alkyl-L-cysteine S-oxide alkyl-sulfenate-lyase (EC 4.4.1.4), encoded by 1423769_._3_._peg_._2448.
- ATP + CoA + octadecenoate → PPi + AMP + Octadecenoyl-CoA in the cytosol. fatty-acid--CoA ligase (octadecenoate), encoded by 1423769_._3_._peg_._4337.
- 2-Dehydropantoate ⇌ Formaldehyde + 3-Methyl-2-oxobutanoate in the cytosol. 2-dehydropantoate formaldehyde-lyase (3-methyl-2-oxobutanoate-forming) (EC 2.1.2.11, 4.1.2.12), encoded by 1423769_._3_._peg_._1212 or 1423769_._3_._peg_._1213 or 1423769_._3_._peg_._1214.
- NAD + Formaldehyde + Mycothiol ⇌ NADH + H+ + S-Formylmycothiol in the cytosol. formaldehyde:NAD+ oxidoreductase (mycothiol-formylating) (EC 1.2.1.-, 1.2.1.66), encoded by 1423769_._3_._peg_._3463 or 1423769_._3_._peg_._3464.
- Malonyl-acyl-carrierprotein- + 10-methyl-undecanoyl-ACP → CO2 + ACP + 12-methyl-3-oxo-tridecanoyl-ACP in the cytosol. 10-methyl-undecanoyl-ACP:malonyl-[acyl-carrier-protein] C-acyltransferase (decarboxylating) (EC 2.3.1.0), encoded by (1423769_._3_._peg_._3853 or 1423769_._3_._peg_._3854) and (1423769_._3_._peg_._3862 or 1423769_._3_._peg_._3863).
- NAD + 4-(Phosphonooxy)-threonine ⇌ NADH + CO2 + 3-Amino-2-oxopropyl phosphate in the cytosol. 4-(phosphonooxy)threonine:NAD oxidoreductase (EC 1.1.1.262), encoded by 1423769_._3_._peg_._1938 or 1423769_._3_._peg_._1939.
- H2O + Adenosine 3-5-bisphosphate → Phosphate + AMP in the cytosol. Adenosine 3',5'-bisphosphate 3'-phosphohydrolase (EC 3.1.3.7), no gene assigned.
- 45 CDPglycerol + N-Acetyl-beta-D-mannosaminyl-1,4-N-acetyl-D- glucosaminyldiphosphoundecaprenol → 45 CMP + 45 H+ + Prenol-45n teichoic acid in the cytosol. CDP-glycerol:poly(glycerophosphate) glycerophosphotransferase (EC 2.7.8.12), no gene assigned.
- 45 ATP + 45 D-Alanine + Prenol-45n teichoic acid → 45 PPi + 45 AMP + 90 H+ + Prenol-45n teichoic acid-alanine substituted in the cytosol. D-alanine-poly(phosphoribitol) ligase (EC 6.1.1.13), encoded by (1423769_._3_._peg_._4891 or 1423769_._3_._peg_._5129 or 1423769_._3_._peg_._5131) and (1423769_._3_._peg_._4893 or 1423769_._3_._peg_._4894) and (1423769_._3_._peg_._5012 or 1423769_._3_._peg_._5127 or 1423769_._3_._peg_._5128 or 1423769_._3_._peg_._5130).
- 45 UDP-glucose + Prenol-45n teichoic acid → 45 UDP + Prenol-45n teichoic acid-glucose substituted in the cytosol. Poly(glycerol-phosphate) alpha-glucosyltransferase (EC 2.4.1.52), no gene assigned.
- O2 + 2-Octaprenyl-6-methoxyphenol → H2O + 2-Octaprenyl-6-methoxy-1,4-benzoquinone in the cytosol. 2-octaprenyl-6-methoxyphenol hydroxylase, no gene assigned.
- H+ + Glycerophosphoethanolamine + ocdca → H2O + 2-Acyl-sn-glycero-3-phosphoethanolamine (n-C18:0) in the cytosol. Lysophospholipase L2 (2-acylglycerophosphoethanolamine, n-C18:0) (EC 3.1.1.5), no gene assigned.
- H+ + ocdca + 2-Acyl-sn-glycero-3-phosphoethanolamine (n-C18:0) → H2O + phosphatidylethanolamine dioctadecanoyl in the cytosol. Phospholipase A1 (phosphatidylethanolamine, n-C18:0) (periplasm) (EC 3.1.1.32), no gene assigned.
- H+ + ocdca + Glycerophosphoglycerol → H2O + 2-Acyl-sn-glycero-3-phosphoglycerol octadecanoyl in the cytosol. Lysophospholipase L2 (2-acylglycerophosphoglycerol, n-C18:0) (EC 3.1.1.5), no gene assigned.
- H+ + ocdca + 2-Acyl-sn-glycero-3-phosphoglycerol octadecanoyl → H2O + Phosphatidylglycerol dioctadecanoyl in the cytosol. Phospholipase A1 (phosphatidylglycerol, n-C18:0) (periplasm) (EC 3.1.1.32), no gene assigned.
- 2 Phosphatidylglycerol dioctadecanoyl → Glycerol + Stearoylcardiolipin (B. subtilis) in the cytosol. stearoyl-cardiolipin synthase, no gene assigned.
- O2 + 2 2-Octaprenylphenol → 2 2-Octaprenyl-6-hydroxyphenol in the cytosol. 2-octaprenylphenol hydroxylase, no gene assigned.
- H2O + 30 UDP-glucose + 30 UDP-N-acetyl-D-galactosamine → 30 UDP + 30 H+ + 30 UMP + tcam in the cytosol. TECA4S, no gene assigned.
- L-Serine + Homocysteine ⇌ H2O + Cystathionine in the cytosol. L-Serine hydro-lyase (adding homocysteine) (EC 4.2.1.22), encoded by (1423769_._3_._peg_._609 or 1423769_._3_._peg_._610) or (1423769_._3_._peg_._609 or 1423769_._3_._peg_._610).
- H2O + Cystathionine → NH3 + Pyruvate + Homocysteine in the cytosol. Cystathionine L-homocysteine-lyase (deaminating) (EC 4.4.1.8), encoded by 1423769_._3_._peg_._2448.
- S-Adenosyl-L-methionine + Tetrahydropteroyltri-L-glutamate → S-Adenosyl-homocysteine + H+ + 5-Methyltetrahydropteroyltri-L-glutamate in the cytosol. Methyltransferase (EC 2.1.1.-), encoded by 1423769_._3_._peg_._3048 or 1423769_._3_._peg_._3049 or 1423769_._3_._peg_._3050 or 1423769_._3_._peg_._3497 or 1423769_._3_._peg_._3498 or 1423769_._3_._peg_._3499 or 1423769_._3_._peg_._3500.
- S-Adenosyl-homocysteine + H+ + Menaquinone 7 → S-Adenosyl-L-methionine + 2dmmq7 in the cytosol. S-adenosylmethione:2-demthylmenaquinone methyltransferase (menaquinone 7), no gene assigned.
- NADH + CO2 + PPi + H+ + 2dmmq7 → NAD + 1-4-Dihydroxy-2-naphthoate + all-trans-Heptaprenyl diphosphate in the cytosol. 1,4-dihydroxy-2-naphthoate octaprenyltransferase, no gene assigned.
- ATP + H2CO3 + Holo-[carboxylase] ⇌ ADP + Phosphate + H+ + Carboxybiotin-carboxyl-carrier protein in the cytosol. biotin-carboxyl-carrier-protein:carbon-dioxide ligase (ADP-forming) (EC 6.3.4.14), encoded by (1423769_._3_._peg_._3866 or 1423769_._3_._peg_._3867) and 1423769_._3_._peg_._3864.
- Acetyl-CoA + Carboxybiotin-carboxyl-carrier protein → Malonyl-CoA + Holo-[carboxylase] in the cytosol. Acetyl-CoA:carbon-dioxide ligase (ADP-forming) (EC 6.4.1.2), encoded by (1423769_._3_._peg_._3869 or 1423769_._3_._peg_._3870) and 1423769_._3_._peg_._3871.
- ADPglucose + glycogen(n-1) ⇌ ADP + Glycogen in the cytosol. glycogen synthase (ADPGlc) (EC 2.4.1.21), encoded by 1423769_._3_._peg_._4059.
- Phosphate + Glycogen ⇌ Glucose-1-phosphate + glycogen(n-1) in the cytosol. 1,4-alpha-glucan-branching enzyme, encoded by 1423769_._3_._peg_._4060 or 1423769_._3_._peg_._4061 or 1423769_._3_._peg_._4062.